Pyrimidine synthesis in Eggerthella sp YY7918
Subsystem of AGORA2 Eggerthella sp YY7918, a genome-scale metabolic model of Eggerthella sp YY7918, version 2.01. It holds 9 reactions and 15 genes.

- 2 ATP + L-glutamine + Water + Bicarbonate → 2 ADP + Carbamoyl phosphate + L-glutamate + 2 proton + hydrogenphosphate in the cytosol. Carbamoyl-Phosphate Synthase (Glutamine-Hydrolysing) (EC 6.3.5.5), encoded by 502558.4.1359_1.peg or 502558.4.1360_4.peg. Rhea 18636; KEGG R00575; MetaNetX MNXR96485.
- L-aspartate + Carbamoyl phosphate → N-Carbamoyl-L-aspartate + proton + hydrogenphosphate in the cytosol. aspartate carbamoyltransferase (EC 2.1.3.2), encoded by 502558.4.1362_5.peg. Rhea 20016; KEGG R01397; MetaNetX MNXR96080.
- (S)-dihydroorotate + Water ⇌ N-Carbamoyl-L-aspartate + proton in the cytosol. Dihydroorotase (EC 3.5.2.3), encoded by 502558.4.1361_6.peg. Rhea 24299; KEGG R01993; MetaNetX MNXR97428.
- ATP + L-glutamine + Water + UTP → ADP + CTP + L-glutamate + 2 proton + hydrogenphosphate in the cytosol. CTP Synthase (Glutamine) (EC 6.3.4.2), encoded by 502558.4.1878_19.peg. Rhea 26429; KEGG R00573; MetaNetX MNXR96945.
- (S)-dihydroorotate + Fumarate → Orotate + Succinate in the cytosol. Fumarate dependent DHORD (EC 1.3.98.1), encoded by 502558.4.1345_9.peg or 502558.4.1346_8.peg.
- Orotate + 5-Phospho-alpha-D-ribose 1-diphosphate → Orotidine 5-phosphate + Diphosphate in the cytosol. Orotidine-5-phosphate pyrophosphate phosphoribosyltransferase (EC 2.4.2.10), encoded by 502558.4.2238_13.peg. MetaNetX MNXR69599.
- proton + Orotidine 5-phosphate → Carbon dioxide + UMP in the cytosol. Orotidine-5-Phosphate Decarboxylase (EC 4.1.1.23), encoded by 502558.4.1344_14.peg. Rhea 11599; KEGG R00965; MetaNetX MNXR102190.
- (S)-dihydroorotate + O2 → Hydrogen peroxide + Orotate in the cytosol. (S)-Dihydroorotateoxygen oxidoreductase (EC 1.3.3.1), encoded by 502558.6.peg.1369 and 502558.6.peg.1368. MetaNetX MNXR1569.
- alpha-D-Ribose 5-phosphate + uracil ⇌ Water + Pseudouridine 5-phosphate in the cytosol. yUMP synthetase (EC 4.2.1.70), encoded by (502558.6.peg.1977 and 502558.6.peg.1194) or (502558.6.peg.1393 and 502558.6.peg.1680). MetaNetX MNXR70083.

Genes: 502558.4.1362_5.peg, 502558.4.1359_1.peg, 502558.4.1360_4.peg, 502558.4.1878_19.peg, 502558.4.1345_9.peg, 502558.4.1346_8.peg, 502558.6.peg.1369, 502558.6.peg.1368, 502558.4.1361_6.peg, 502558.4.1344_14.peg, 502558.4.2238_13.peg, 502558.6.peg.1977, 502558.6.peg.1194, 502558.6.peg.1393, 502558.6.peg.1680